One subsystem of Path2Models BMID000000141191, a genome-scale metabolic model of Acidaminococcus fermentans (strain ATCC 25085 / DSM 20731 / VR4): 13 reactions and 14 genes.
The model assigns no subsystems; reactions are grouped by the KEGG pathway of their KEGG reaction, so a group may be only a fragment of its pathway. Arrows are two-way because the pipeline did not curate directions.

1. D-fructose-1,6-bisphosphate D-glyceraldehyde-3-phosphate-lyase (glycerone-phosphate-forming), EC 4.1.2.13
   D-fructofuranose 1,6-bisphosphate(4-) <-> D-glyceraldehyde 3-phosphate + glycerone phosphate  (intracellular)
   Genes: fba or MetaCyc_GHUL_1052_MONOMER

2. D-glyceraldehyde-3-phosphate aldose-ketose-isomerase, EC 5.3.1.1
   glycerone phosphate <-> D-glyceraldehyde 3-phosphate  (intracellular)
   Genes: tpiA or MetaCyc_GHUL_985_MONOMER

3. D-Fructose 1-phosphate D-glyceraldehyde-3-phosphate-lyase, EC 4.1.2.13
   D-glyceraldehyde + glycerone phosphate <-> D-fructofuranose 1-phosphate(2-)  (intracellular)
   Genes: fba or MetaCyc_GHUL_1052_MONOMER

4. Protein-N(pai)-phosphohistidine:sugar N(pai)-phosphotransferase, EC 2.7.1.69
   2 H(+) + Protein histidine + D-fructofuranose 1-phosphate(2-) <-> beta-D-fructofuranose + Protein N(pi)-phospho-L-histidine  (intracellular)
   Genes: ACFER_RS05345

5. ATP:D-fructose 1-phosphotransferase, EC 2.7.1.3
   H(+) + ADP + D-fructofuranose 1-phosphate(2-) <-> beta-D-fructofuranose + ATP  (intracellular)
   Genes: ACFER_RS05345

6. ATP:D-fructose 6-phosphotransferase, EC 2.7.1.1, 2.7.1.4
   H(+) + ADP + beta-D-fructofuranose 6-phosphate(2-) <-> beta-D-fructofuranose + ATP  (intracellular)
   Genes: MetaCyc_GHUL_512_MONOMER

7. ATP:D-fructose-1-phosphate 6-phosphotransferase, EC 2.7.1.56
   H(+) + D-fructofuranose 1,6-bisphosphate(4-) + ADP <-> ATP + D-fructofuranose 1-phosphate(2-)  (intracellular)
   Genes: pfkB or MetaCyc_GHUL_1088_MONOMER

8. ATP:D-fructose-6-phosphate 1-phosphotransferase, EC 2.7.1.11
   H(+) + D-fructofuranose 1,6-bisphosphate(4-) + ADP <-> ATP + beta-D-fructofuranose 6-phosphate(2-)  (intracellular)
   Genes: ACFER_RS01330 or glpX or MetaCyc_GHUL_264_MONOMER

9. D-Fructose-1,6-bisphosphate 1-phosphohydrolase, EC 3.1.3.11
   H2O + D-fructofuranose 1,6-bisphosphate(4-) <-> beta-D-fructofuranose 6-phosphate(2-) + phosphate  (intracellular)
   Genes: glpX or ACFER_RS01330 or MetaCyc_GHUL_1684_MONOMER

10. diphosphate:D-fructose-6-phosphate 1-phosphotransferase, EC 2.7.1.90
   H(+) + D-fructofuranose 1,6-bisphosphate(4-) + phosphate <-> diphosphate(3-) + beta-D-fructofuranose 6-phosphate(2-)  (intracellular)
   Genes: ACFER_RS01330 or glpX

11. D-mannose-6-phosphate aldose-ketose-isomerase, EC 5.3.1.8
   beta-D-fructofuranose 6-phosphate(2-) <-> D-mannopyranose 6-phosphate(2-)  (intracellular)

12. D-mannose 6-phosphate 1,6-phosphomutase, EC 5.4.2.8
   alpha-D-mannose 1-phosphate(2-) <-> D-mannopyranose 6-phosphate(2-)  (intracellular)
   Genes: ACFER_RS09945 or MetaCyc_GHUL_2020_MONOMER

13. GTP:alpha-D-mannose-1-phosphate guanylyltransferase, EC 2.7.7.13
   H(+) + GTP + alpha-D-mannose 1-phosphate(2-) <-> diphosphate(3-) + GDP-alpha-D-mannose  (intracellular)

Subsystem: Fructose and mannose metabolism